KBase model GCF_000737865.1: Porphyrin and chlorophyll metabolism
Organism: Bifidobacterium coryneforme
18 reactions and 3 genes.
The model file names no subsystems; reactions are grouped by the subsystem or pathway that their identifiers have in BiGG, VMH, KEGG or MetaCyc, so a group may be only a fragment of its pathway.

- ATP + L-Glutamate + tRNA-Glu -> PPi + AMP + H+ + L-Glutamyl-tRNA-Glu in the cytosol. L-Glutamate:tRNA(Glu) ligase (AMP-forming) (EC 6.1.1.17, 6.1.1.24), encoded by gltX [bcor_RS01105].
- O2 + 4 H+ + 4 Fe2+ <-> 2 H2O + 4 fe3 in the cytosol. Fe(II):oxygen oxidoreductase (EC 1.16.3.1), encoded by bcor_RS00210.
- ATP + H+ + Cobinamide -> Triphosphate + Adenosyl cobinamide in the cytosol. ATP:cobinamide Cobeta-adenosyltransferase (EC 2.5.1.17), no gene assigned.
- ATP + Adenosyl cobinamide -> ADP + H+ + Adenosyl cobinamide phosphate in the cytosol. Adenosyl cobinamide kinase (EC 2.7.1.156), no gene assigned.
- GTP + Adenosyl cobinamide phosphate -> PPi + H+ + Adenosylcobinamide-GDP in the cytosol. Adenosyl cobinamide phosphate guanyltransferase (EC 2.7.7.62), no gene assigned.
- alpha-Ribazole + Adenosylcobinamide-GDP -> H+ + GMP + Calomide in the cytosol. Adenosylcobalamin 5'-phosphate synthase (EC 2.7.8.26), no gene assigned.
- Nicotinate ribonucleotide + Dimethylbenzimidazole -> H+ + Niacin + alpha-Ribazole 5'-phosphate in the cytosol. Nicotinate-nucleotide:dimethylbenzimidazole phospho-D-ribosyltransferase (EC 2.4.2.21), no gene assigned.
- H2O + alpha-Ribazole 5'-phosphate -> Phosphate + alpha-Ribazole in the cytosol. alpha-ribazole 5-phosphate phosphatase (EC 3.1.3.73), no gene assigned.
- 2 5-Aminolevulinate -> 2 H2O + H+ + Porphobilinogen in the cytosol. 5-aminolevulinate hydro-lyase (adding 5-aminolevulinate and cyclizing; porphobilinogen-forming) (EC 4.2.1.24), no gene assigned.
- H2O + 4 Porphobilinogen -> 4 NH3 + Hydroxymethylbilane in the cytosol. porphobilinogen:(4-[2-carboxyethyl]-3-[carboxymethyl]pyrrol-2-yl)methyltransferase (hydrolysing) (EC 2.5.1.61, 4.3.1.8), no gene assigned.
- Hydroxymethylbilane -> H2O + UroporphyrinogenIII in the cytosol. Hydroxymethylbilane hydro-lyase(cyclizing) (EC 4.2.1.75), no gene assigned.
- 2 S-Adenosyl-L-methionine + UroporphyrinogenIII -> 2 S-Adenosyl-homocysteine + H+ + Precorrin 2 in the cytosol. S-Adenosyl-L-methionine:uroporphyrin-III C-methyltransferase (EC 2.1.1.107), no gene assigned.
- NAD + Precorrin 2 -> NADH + 2 H+ + Sirohydrochlorin in the cytosol. S-Adenosyl-L-methionine:uroporphyrin-III C-methyltransferase (EC 1.3.1.76), no gene assigned.
- Sirohydrochlorin + Fe2+ -> 2 H+ + Siroheme in the cytosol. S-Adenosyl-L-methionine:uroporphyrin-III C-methyltransferase (EC 4.99.1.4), no gene assigned.
- 4 H+ + UroporphyrinogenIII -> 4 CO2 + CoproporphyrinogenIII in the cytosol. Uroporphyrinogen-III carboxy-lyase (EC 4.1.1.37), no gene assigned.
- O2 + 2 H+ + CoproporphyrinogenIII <-> 2 H2O + 2 CO2 + ProtoporphyrinogenIX in the cytosol. Coproporphyrinogen:oxygen oxidoreductase(decarboxylating) (EC 1.3.3.3), encoded by hemW [bcor_RS03605].
- 3 O2 + 2 ProtoporphyrinogenIX -> 6 H2O + 2 Protoporphyrin in the cytosol. Protoporphyrinogen-IX:oxygen oxidoreductase (EC 1.3.3.4), no gene assigned.
- Protoporphyrin + Fe2+ -> Heme + 2 H+ in the cytosol. protoheme ferro-lyase (protoporphyrin-forming) (EC 4.99.1.1), no gene assigned.